Blochmannia floridanus (ModelSEED/ProjectNotebooks): Ubiquinone and other terpenoid-quinone biosynthesis
Organism: an organism or community that the file does not name
10 reactions and 9 genes.
The model file names no subsystems; reactions are grouped by the subsystem or pathway that their identifiers have in BiGG, VMH, KEGG or MetaCyc, so a group may be only a fragment of its pathway.

- Chorismate => Pyruvate + 4-Hydroxybenzoate in the cytosol. chorismate pyruvate-lyase (4-hydroxybenzoate-forming) (EC 4.1.3.40), encoded by GAP.
- 4-Hydroxybenzoate + Farnesylfarnesylgeraniol => PPi + 3-Octaprenyl-4-hydroxybenzoate in the cytosol. Hydroxybenzoate octaprenyltransferase (EC 2.5.1.-, 2.5.1.39), encoded by peg_25.
- H+ + 3-Octaprenyl-4-hydroxybenzoate => 2-Octaprenylphenol + CO2 in the cytosol. Octaprenyl-hydroxybenzoate decarboxylase (EC 4.1.1.-), encoded by peg_355 or peg_579.
- H+ + O2 + 2-Octaprenylphenol + NADPH => 2-Octaprenyl-6-hydroxyphenol + NADP + H2O in the cytosol. rxn03394 (EC 1.14.13.-), encoded by peg_580.
- 2-Octaprenyl-6-hydroxyphenol + S-Adenosyl-L-methionine <=> H+ + 2-Octaprenyl-6-methoxyphenol + S-Adenosyl-homocysteine in the cytosol. 2-octaprenyl-6-hydroxyphenol methylase (EC 2.1.1.222), encoded by peg_450.
- S-Adenosyl-L-methionine + 2-Octaprenyl-3-methyl-5-hydroxy-6-methoxy-1,4-benzoquinone <=> Ubiquinone-8 + S-Adenosyl-homocysteine in the cytosol. 3-demethylubiquinone-9 3-o-methyltransferase (EC 2.1.1.64), encoded by peg_450.
- L-Tyrosine + 2-Oxoglutarate <=> L-Glutamate + p-hydroxyphenylpyruvate in the cytosol. L-Tyrosine:2-oxoglutarate aminotransferase (EC 2.6.1.1, 2.6.1.5, 2.6.1.57), encoded by peg_437.
- S-Adenosyl-L-methionine + 2-Octaprenyl-6-methoxy-1,4-benzoquinone => H+ + 2-Octaprenyl-3-methyl-6-methoxy-1,4-benzoquinone + S-Adenosyl-homocysteine in the cytosol. rxn03397 (EC 2.1.1.201), encoded by peg_581.
- O2 + NADPH + 2-Octaprenyl-3-methyl-6-methoxy-1,4-benzoquinone => NADP + 2-Octaprenyl-3-methyl-5-hydroxy-6-methoxy-1,4-benzoquinone + H2O in the cytosol. 2-Octaprenyl-3-methyl-6-methoxy-1,4-benzoquinone ,NADPH2:oxygen (EC 1.14.13.-), encoded by peg_302.
- S-Adenosyl-L-methionine + Demethylphylloquinone => Vitamin K1 + H+ + S-Adenosyl-homocysteine in the cytosol. rxn04674 (EC 2.1.1.163), encoded by peg_581.

Genes: GAP, peg_450, peg_437, peg_25, peg_302, peg_580, peg_355, peg_579, peg_581